Aminoacyl-tRNA biosynthesis - Rickettsia slovaca 13-B
KEGG pathway rsv00970
Organism: Rickettsia slovaca 13-B (Prokaryotes > Bacteria > Alphaproteobacteria > Rickettsia)
Genes are placed on KEGG's reference pathway by orthology. The organism may not use every step.
Class: Genetic Information Processing > Translation

## Reactions
* L-Asparaginyl-tRNA(Asn) => L-Aspartyl-tRNA(Asn). L-Asparaginyl-tRNA(Asn) + L-Glutamate + Orthophosphate + ADP <=> L-Aspartyl-tRNA(Asn) + L-Glutamine + ATP + H2O (R04212, EC 6.3.5.6). Catalysed by aspartyl-tRNA(Asn)/glutamyl-tRNA(Gln) amidotransferase subunit A: gatA (Rsl_230); aspartyl-tRNA(Asn)/glutamyl-tRNA(Gln) amidotransferase subunit B: gatB (Rsl_229); aspartyl-tRNA(Asn)/glutamyl-tRNA(Gln) amidotransferase subunit C: gatC (Rsl_231).
* Glutaminyl-tRNA => L-Glutamyl-tRNA(Gln). Glutaminyl-tRNA + L-Glutamate + Orthophosphate + ADP <=> L-Glutamyl-tRNA(Gln) + L-Glutamine + ATP + H2O (R03905, EC 6.3.5.7). Catalysed by aspartyl-tRNA(Asn)/glutamyl-tRNA(Gln) amidotransferase subunit A: gatA; aspartyl-tRNA(Asn)/glutamyl-tRNA(Gln) amidotransferase subunit B: gatB; aspartyl-tRNA(Asn)/glutamyl-tRNA(Gln) amidotransferase subunit C: gatC.
* L-Glutamate => L-Glutamyl-tRNA(Glu). tRNA(Glu) + L-Glutamate + ATP <=> L-Glutamyl-tRNA(Glu) + Diphosphate + AMP (R05578, EC 6.1.1.17). Catalysed by glutamyl-tRNA synthetase: gltX2 (Rsl_1115), gltX1 (Rsl_525).

## Other genes on the map
* Rsl_RNA17: tRNA-Ala [K14218]
* Rsl_RNA23: tRNA-Ala [K14218]
* Rsl_RNA19: tRNA-Arg [K14219]
* Rsl_RNA22: tRNA-Arg [K14219]
* Rsl_RNA36: tRNA-Arg [K14219]
* Rsl_RNA10: tRNA-Asn [K14220]
* Rsl_RNA14: tRNA-Asp [K14221]
* Rsl_RNA11: tRNA-Cys [K14222]
* Rsl_RNA18: tRNA-Gln [K14223]
* Rsl_RNA02: tRNA-Glu [K14224]
* Rsl_RNA25: tRNA-Gly [K14225]
* Rsl_RNA28: tRNA-Gly [K14225]
* Rsl_RNA31: tRNA-His [K14226]
* Rsl_RNA13: tRNA-Ile [K14227]
* Rsl_RNA24: tRNA-Leu [K14228]
* Rsl_RNA30: tRNA-Leu [K14228]
* Rsl_RNA38: tRNA-Leu [K14228]
* Rsl_RNA12: tRNA-Lys [K14229]
* Rsl_RNA04: tRNA-Met [K14230]
* Rsl_RNA09: tRNA-Met [K14230]
* Rsl_RNA34: tRNA-Met [K14230]
* Rsl_RNA01: tRNA-Phe [K14231]
* Rsl_RNA35: tRNA-Pro [K14232]
* Rsl_RNA20: tRNA-Ser [K14233]
* Rsl_RNA21: tRNA-Ser [K14233]
* Rsl_RNA33: tRNA-Ser [K14233]
* Rsl_RNA03: tRNA-Thr [K14234]
* Rsl_RNA06: tRNA-Thr [K14234]
* Rsl_RNA39: tRNA-Thr [K14234]
* Rsl_RNA05: tRNA-Trp [K14235]
* Rsl_RNA29: tRNA-Tyr [K14236]
* Rsl_RNA16: tRNA-Val [K14237]
* Rsl_RNA27: tRNA-Val [K14237]
